Lactobacillus fermentum 3872 (Tjmoutinho/Lactobacillus): Lysine biosynthesis
Organism: Limosilactobacillus fermentum 3872
7 reactions and 4 genes.
The model file names no subsystems; reactions are grouped by the subsystem or pathway that their identifiers have in BiGG, VMH, KEGG or MetaCyc, so a group may be only a fragment of its pathway.

1. N6-Acetyl-LL-2,6-diaminoheptanedioate amidohydrolase, EC 3.5.1.47
   H2O + N-acetyl-LL-2,6-diaminopimelate ⇌ Acetate + LL-2,6-Diaminopimelate  (cytosol)
   Genes: 1381124_._3_._peg_._2247

2. LL-2,6-Diaminoheptanedioate 2-epimerase, EC 5.1.1.7
   LL-2,6-Diaminopimelate ⇌ meso-2,6-Diaminopimelate  (cytosol)
   Genes: 1381124_._3_._peg_._822

3. meso-2,6-diaminoheptanedioate carboxy-lyase (L-lysine-forming), EC 4.1.1.20
   H+ + meso-2,6-Diaminopimelate ⇌ CO2 + L-Lysine  (cytosol)
   Genes: 1381124_._3_._peg_._2245

4. UDP-N-acetylmuramoyl-L-alanyl-D-glutamate:(L)-meso-2,6-diaminoheptanedioate gamma-ligase (ADP-forming), EC 6.3.2.13
   ATP + meso-2,6-Diaminopimelate + UDP-N-acetylmuramoyl-L-alanyl-D-glutamate → ADP + Phosphate + H+ + UDP-N-acetylmuramoyl-L-alanyl-D-gamma-glutamyl-meso-2-6-diaminopimelate  (cytosol)

5. UDP-N-acetylmuramoyl-L-alanyl-D-glutamyl-meso-2,6-diaminoheptanedioate:D-alanyl-D-alanine ligase(ADP-forming), EC 6.3.2.10, 6.3.2.15
   ATP + Ala-Ala + UDP-N-acetylmuramoyl-L-alanyl-D-gamma-glutamyl-meso-2-6-diaminopimelate → ADP + Phosphate + H+ + UDP-N-acetylmuramoyl-L-alanyl-D-glutamyl-6-carboxy-L-lysyl-D-alanyl- D-alanine  (cytosol)

6. rxn03012, EC 3.5.99.-
   L-2-Amino-6-oxopimelate → H2O + H+ + tetrahydrodipicolinate  (cytosol)

7. Acetyl-CoA:L-2,3,4,5-tetrahydrodipicolinate N2-acetyltransferase, EC 2.3.1.89
   H2O + Acetyl-CoA + tetrahydrodipicolinate ⇌ CoA + L-2-Acetamido-6-oxopimelate  (cytosol)
   Genes: 1381124_._3_._peg_._2246

Genes: 1381124_._3_._peg_._2246, 1381124_._3_._peg_._822, 1381124_._3_._peg_._2247, 1381124_._3_._peg_._2245